One subsystem of OptFlux repository model iCG230, a genome-scale metabolic model of an organism that the file does not name: 13 reactions and 12 genes.

1. acetylornithine transaminase, EC 2.6.1.11
   N2-Acetyl-L-ornithine_C7H14N2O3 + 2-Oxoglutarate ⇌ N-Acetyl-L-glutamate 5-semialdehyde_C7H10NO4 + L-Glutamate_C5H8NO4  (cytosol)
   Genes: (BPLAN_325) or (BPLAN_012)
   Evidence: PMID 19880743

2. N-acetyl-g-glutamyl-phosphate reductase, EC 1.2.1.38
   N-Acetyl-L-glutamate 5-semialdehyde_C7H10NO4 + Nicotinamide adenine dinucleotide phosphate_C21H25N7O17P3 + Phosphate_HO4P ⇌ N-Acetyl-L-glutamyl 5-phosphate_C7H9NO8P + H+_H + Nicotinamide adenine dinucleotide phosphate - reduced_C21H26N7O17P3  (cytosol)
   Genes: BPLAN_326
   Evidence: PMID 19880743

3. arginine decarboxylase, EC 4.1.1.19
   L-Arginine_C6H15N4O2 + H+_H → Agmatine_C5H16N4 + CO2_CO2  (cytosol)
   Genes: BPLAN_573
   Evidence: PMID 19880743

4. agmatinase, EC 3.5.3.11
   Agmatine_C5H16N4 + H2O_H2O → Putrescine_C4H14N2 + Urea_CH4N2O  (cytosol)
   Genes: BPLAN_574
   Evidence: PMID 19880743

5. N-acetylornithine deacetylase
   N-Acetyl-L-glutamate 5-semialdehyde_C7H10NO4 + H2O_H2O → Acetate_C2H3O2 + L-Glutamate 5-semialdehyde_C5H9NO3  (cytosol)
   Genes: BPLAN_320
   Evidence: PMID 19880743

6. L-glutamate 5-semialdehyde dehydratase (spontaneous)
   L-Glutamate 5-semialdehyde_C5H9NO3 → 1-Pyrroline-5-carboxylate + H+_H + H2O_H2O  (cytosol)

7. acetylornithine deacetylase, EC 3.5.1.16
   N2-Acetyl-L-ornithine_C7H14N2O3 + H2O_H2O → Acetate_C2H3O2 + Ornithine_C5H13N2O2  (cytosol)
   Genes: BPLAN_320
   Evidence: PMID 19880743

8. ornithine carbamoyltransferase, EC 2.1.3.3
   Carbamoyl phosphate_CH2NO5P + Ornithine_C5H13N2O2 → L-Citrulline_C6H13N3O3 + H+_H + Phosphate_HO4P  (cytosol)
   Genes: BPLAN_322
   Evidence: PMID 19880743

9. argininosuccinate synthase, EC 6.3.4.5
   L-Aspartate_C4H6NO4 + ATP_C10H12N5O13P3 + L-Citrulline_C6H13N3O3 → AMP_C10H12N5O7P + N(omega)-(L-Arginino)succinate_C10H17N4O6 + H+_H + Diphosphate_HO7P2  (cytosol)
   Genes: BPLAN_327
   Evidence: PMID 19880743

10. argininosuccinate lyase, EC 4.3.2.1
   N(omega)-(L-Arginino)succinate_C10H17N4O6 → L-Arginine_C6H15N4O2 + Fumarate_C4H2O4  (cytosol)
   Genes: BPLAN_276
   Evidence: PMID 19880743

11. carbamoyl-phosphate synthase (glutamine-hydrolysing), EC 6.3.5.5
   2 ATP_C10H12N5O13P3 + L-Glutamine_C5H10N2O3 + H2O_H2O + Bicarbonate_CHO3 → 2 ADP_C10H12N5O10P2 + Carbamoyl phosphate_CH2NO5P + L-Glutamate_C5H8NO4 + 2 H+_H + Phosphate_HO4P  (cytosol)
   Genes: BPLAN_324 and BPLAN_323
   Evidence: PMID 19880743

12. N-acetylglutamate synthase, EC 2.3.1.1
   Acetyl-CoA_C23H34N7O17P3S + L-Glutamate_C5H8NO4 → N-Acetyl-L-glutamate_C7H9NO5 + Coenzyme A_C21H32N7O16P3S + H+_H  (cytosol)

13. acetylglutamate kinase, EC 2.7.2.8
   N-Acetyl-L-glutamate_C7H9NO5 + ATP_C10H12N5O13P3 → N-Acetyl-L-glutamyl 5-phosphate_C7H9NO8P + ADP_C10H12N5O10P2  (cytosol)
   Genes: BPLAN_321
   Evidence: PMID 19880743

Subsystem: Arginine and Proline Metabolism